ViNE (diCenzo-GC/ViNE_Reconstruction): superpathway of tryptophan biosynthesis
Organism: an organism or community that the file does not name
34 reactions and 65 genes.

- Leave_GLN[H] + Leave_CHORISMATE[H] -> Leave_PROTON[H] + Leave_GLT[H] + Leave_PYRUVATE[H] + Leave_ANTHRANILATE[H] in the H. anthranilate synthase, encoded by Leave_MtrunA17Chr3g0113261 or Leave_MtrunA17Chr3g0116881 or Leave_MtrunA17Chr1g0211991.
- Leave_ANTHRANILATE[H] + Leave_PRPP[H] -> Leave_PPI[H] + Leave_N-5-PHOSPHORIBOSYL-ANTHRANILATE[H] in the H. anthranilate phosphoribosyltransferase, encoded by Leave_MtrunA17Chr1g0199841 or Leave_MtrunA17Chr1g0199851 or Leave_MtrunA17Chr1g0162011 or Leave_MtrunA17Chr1g0174761 or Leave_MtrunA17Chr6g0460791 or Leave_MtrunA17Chr6g0461151 or Leave_MtrunA17Chr8g0349231 or Leave_MtrunA17Chr8g0368061 or Leave_MtrunA17Chr3g0117441 or Leave_MtrunA17Chr4g0033151 or Leave_MtrunA17Chr4g0014711.
- Leave_N-5-PHOSPHORIBOSYL-ANTHRANILATE[H] <-> Leave_CARBOXYPHENYLAMINO-DEOXYRIBULOSE-P[H] in the H. phosphoribosylanthranilate isomerase, encoded by Leave_MtrunA17Chr3g0113661.
- Leave_PROTON[H] + Leave_CARBOXYPHENYLAMINO-DEOXYRIBULOSE-P[H] -> Leave_CARBON-DIOXIDE[H] + Leave_WATER[H] + Leave_INDOLE-3-GLYCEROL-P[H] in the H. indole-3-glycerol-phosphate synthase, encoded by Leave_MtrunA17Chr5g0438151.
- Leave_INDOLE-3-GLYCEROL-P[H] -> Leave_GAP[H] + Leave_INDOLE[H] in the H. indole-3-glycerol-phosphate lyase, no gene assigned.
- Leave_SER[H] + Leave_INDOLE[H] -> Leave_WATER[H] + Leave_TRP[H] in the H. tryptophan synthase (indole-salvaging), encoded by Leave_MtrunA17Chr6g0456431 or Leave_MtrunA17Chr7g0264921 or Leave_MtrunA17Chr5g0394121 or Leave_MtrunA17Chr3g0098621 or Leave_MtrunA17Chr3g0097941 or Leave_MtrunA17Chr7g0260611.
- Root_GLN[H] + Root_CHORISMATE[H] -> Root_PROTON[H] + Root_GLT[H] + Root_PYRUVATE[H] + Root_ANTHRANILATE[H] in the H. anthranilate synthase, encoded by Root_MtrunA17Chr3g0113261 or Root_MtrunA17Chr3g0116881 or Root_MtrunA17Chr1g0211991.
- Root_ANTHRANILATE[H] + Root_PRPP[H] -> Root_PPI[H] + Root_N-5-PHOSPHORIBOSYL-ANTHRANILATE[H] in the H. anthranilate phosphoribosyltransferase, encoded by Root_MtrunA17Chr1g0199841 or Root_MtrunA17Chr1g0199851 or Root_MtrunA17Chr1g0162011 or Root_MtrunA17Chr1g0174761 or Root_MtrunA17Chr6g0460791 or Root_MtrunA17Chr6g0461151 or Root_MtrunA17Chr8g0349231 or Root_MtrunA17Chr8g0368061 or Root_MtrunA17Chr3g0117441 or Root_MtrunA17Chr4g0033151 or Root_MtrunA17Chr4g0014711.
- Root_N-5-PHOSPHORIBOSYL-ANTHRANILATE[H] <-> Root_CARBOXYPHENYLAMINO-DEOXYRIBULOSE-P[H] in the H. phosphoribosylanthranilate isomerase, encoded by Root_MtrunA17Chr3g0113661.
- Root_PROTON[H] + Root_CARBOXYPHENYLAMINO-DEOXYRIBULOSE-P[H] -> Root_CARBON-DIOXIDE[H] + Root_WATER[H] + Root_INDOLE-3-GLYCEROL-P[H] in the H. indole-3-glycerol-phosphate synthase, encoded by Root_MtrunA17Chr5g0438151.
- Root_INDOLE-3-GLYCEROL-P[H] -> Root_GAP[H] + Root_INDOLE[H] in the H. indole-3-glycerol-phosphate lyase, no gene assigned.
- Root_SER[H] + Root_INDOLE[H] -> Root_WATER[H] + Root_TRP[H] in the H. tryptophan synthase (indole-salvaging), encoded by Root_MtrunA17Chr6g0456431 or Root_MtrunA17Chr7g0264921 or Root_MtrunA17Chr5g0394121 or Root_MtrunA17Chr3g0098621 or Root_MtrunA17Chr3g0097941 or Root_MtrunA17Chr7g0260611.
- NoduleI_GLN[H] + NoduleI_CHORISMATE[H] -> NoduleI_PROTON[H] + NoduleI_ANTHRANILATE[H] + NoduleI_GLT[H] + NoduleI_PYRUVATE[H] in the H. anthranilate synthase, encoded by NoduleI_MtrunA17Chr1g0211991.
- NoduleI_ANTHRANILATE[H] + NoduleI_PRPP[H] -> NoduleI_PPI[H] + NoduleI_N-5-PHOSPHORIBOSYL-ANTHRANILATE[H] in the H. anthranilate phosphoribosyltransferase, encoded by NoduleI_MtrunA17Chr1g0162011.
- NoduleI_N-5-PHOSPHORIBOSYL-ANTHRANILATE[H] <-> NoduleI_CARBOXYPHENYLAMINO-DEOXYRIBULOSE-P[H] in the H. phosphoribosylanthranilate isomerase, encoded by NoduleI_MtrunA17Chr3g0113661.
- NoduleI_PROTON[H] + NoduleI_CARBOXYPHENYLAMINO-DEOXYRIBULOSE-P[H] -> NoduleI_WATER[H] + NoduleI_CARBON-DIOXIDE[H] + NoduleI_INDOLE-3-GLYCEROL-P[H] in the H. indole-3-glycerol-phosphate synthase, encoded by NoduleI_MtrunA17Chr5g0438151.
- NoduleI_INDOLE-3-GLYCEROL-P[H] -> NoduleI_GAP[H] + NoduleI_INDOLE[H] in the H. indole-3-glycerol-phosphate lyase, no gene assigned.
- NoduleI_SER[H] + NoduleI_INDOLE[H] -> NoduleI_WATER[H] + NoduleI_TRP[H] in the H. tryptophan synthase (indole-salvaging), encoded by NoduleI_MtrunA17Chr6g0456431 or NoduleI_MtrunA17Chr7g0264921 or NoduleI_MtrunA17Chr3g0097941.
- NoduleIId_GLN[H] + NoduleIId_CHORISMATE[H] -> NoduleIId_PROTON[H] + NoduleIId_ANTHRANILATE[H] + NoduleIId_GLT[H] + NoduleIId_PYRUVATE[H] in the H. anthranilate synthase, encoded by NoduleIId_MtrunA17Chr1g0211991.
- NoduleIId_ANTHRANILATE[H] + NoduleIId_PRPP[H] -> NoduleIId_PPI[H] + NoduleIId_N-5-PHOSPHORIBOSYL-ANTHRANILATE[H] in the H. anthranilate phosphoribosyltransferase, encoded by NoduleIId_MtrunA17Chr1g0162011.
- NoduleIId_N-5-PHOSPHORIBOSYL-ANTHRANILATE[H] <-> NoduleIId_CARBOXYPHENYLAMINO-DEOXYRIBULOSE-P[H] in the H. phosphoribosylanthranilate isomerase, encoded by NoduleIId_MtrunA17Chr3g0113661.
- NoduleIId_PROTON[H] + NoduleIId_CARBOXYPHENYLAMINO-DEOXYRIBULOSE-P[H] -> NoduleIId_WATER[H] + NoduleIId_CARBON-DIOXIDE[H] + NoduleIId_INDOLE-3-GLYCEROL-P[H] in the H. indole-3-glycerol-phosphate synthase, encoded by NoduleIId_MtrunA17Chr5g0438151.
- NoduleIIp_GLN[H] + NoduleIIp_CHORISMATE[H] -> NoduleIIp_PROTON[H] + NoduleIIp_ANTHRANILATE[H] + NoduleIIp_GLT[H] + NoduleIIp_PYRUVATE[H] in the H. anthranilate synthase, encoded by NoduleIIp_MtrunA17Chr1g0211991.
- NoduleIIp_ANTHRANILATE[H] + NoduleIIp_PRPP[H] -> NoduleIIp_PPI[H] + NoduleIIp_N-5-PHOSPHORIBOSYL-ANTHRANILATE[H] in the H. anthranilate phosphoribosyltransferase, encoded by NoduleIIp_MtrunA17Chr4g0014711.
- NoduleIIp_N-5-PHOSPHORIBOSYL-ANTHRANILATE[H] <-> NoduleIIp_CARBOXYPHENYLAMINO-DEOXYRIBULOSE-P[H] in the H. phosphoribosylanthranilate isomerase, encoded by NoduleIIp_MtrunA17Chr3g0113661.
- NoduleIIp_PROTON[H] + NoduleIIp_CARBOXYPHENYLAMINO-DEOXYRIBULOSE-P[H] -> NoduleIIp_WATER[H] + NoduleIIp_CARBON-DIOXIDE[H] + NoduleIIp_INDOLE-3-GLYCEROL-P[H] in the H. indole-3-glycerol-phosphate synthase, encoded by NoduleIIp_MtrunA17Chr5g0438151.
- NoduleIIp_INDOLE-3-GLYCEROL-P[H] -> NoduleIIp_GAP[H] + NoduleIIp_INDOLE[H] in the H. indole-3-glycerol-phosphate lyase, no gene assigned.
- NoduleIIp_SER[H] + NoduleIIp_INDOLE[H] -> NoduleIIp_WATER[H] + NoduleIIp_TRP[H] in the H. tryptophan synthase (indole-salvaging), encoded by NoduleIIp_MtrunA17Chr7g0264921.
- NoduleIZ_GLN[H] + NoduleIZ_CHORISMATE[H] -> NoduleIZ_PROTON[H] + NoduleIZ_ANTHRANILATE[H] + NoduleIZ_GLT[H] + NoduleIZ_PYRUVATE[H] in the H. anthranilate synthase, encoded by NoduleIZ_MtrunA17Chr1g0211991.
- NoduleIZ_ANTHRANILATE[H] + NoduleIZ_PRPP[H] -> NoduleIZ_PPI[H] + NoduleIZ_N-5-PHOSPHORIBOSYL-ANTHRANILATE[H] in the H. anthranilate phosphoribosyltransferase, encoded by NoduleIZ_MtrunA17Chr4g0014711.
- NoduleIZ_N-5-PHOSPHORIBOSYL-ANTHRANILATE[H] <-> NoduleIZ_CARBOXYPHENYLAMINO-DEOXYRIBULOSE-P[H] in the H. phosphoribosylanthranilate isomerase, encoded by NoduleIZ_MtrunA17Chr3g0113661.
- NoduleIZ_PROTON[H] + NoduleIZ_CARBOXYPHENYLAMINO-DEOXYRIBULOSE-P[H] -> NoduleIZ_WATER[H] + NoduleIZ_CARBON-DIOXIDE[H] + NoduleIZ_INDOLE-3-GLYCEROL-P[H] in the H. indole-3-glycerol-phosphate synthase, encoded by NoduleIZ_MtrunA17Chr5g0438151.
- NoduleIZ_INDOLE-3-GLYCEROL-P[H] -> NoduleIZ_GAP[H] + NoduleIZ_INDOLE[H] in the H. indole-3-glycerol-phosphate lyase, no gene assigned.
- NoduleIZ_SER[H] + NoduleIZ_INDOLE[H] -> NoduleIZ_WATER[H] + NoduleIZ_TRP[H] in the H. tryptophan synthase (indole-salvaging), encoded by NoduleIZ_MtrunA17Chr3g0097941.

Genes: Leave_MtrunA17Chr3g0113261, Leave_MtrunA17Chr3g0116881, Leave_MtrunA17Chr1g0211991, Leave_MtrunA17Chr5g0438151, Leave_MtrunA17Chr3g0113661, Leave_MtrunA17Chr1g0199841, Leave_MtrunA17Chr1g0199851, Leave_MtrunA17Chr1g0162011, Leave_MtrunA17Chr1g0174761, Leave_MtrunA17Chr6g0460791, Leave_MtrunA17Chr6g0461151, Leave_MtrunA17Chr8g0349231, Leave_MtrunA17Chr8g0368061, Leave_MtrunA17Chr3g0117441, Leave_MtrunA17Chr4g0033151, Leave_MtrunA17Chr4g0014711, Leave_MtrunA17Chr6g0456431, Leave_MtrunA17Chr7g0264921, Leave_MtrunA17Chr5g0394121, Leave_MtrunA17Chr3g0098621, Leave_MtrunA17Chr3g0097941, Leave_MtrunA17Chr7g0260611, Root_MtrunA17Chr3g0113261, Root_MtrunA17Chr3g0116881, Root_MtrunA17Chr1g0211991, Root_MtrunA17Chr5g0438151, Root_MtrunA17Chr3g0113661, Root_MtrunA17Chr1g0199841, Root_MtrunA17Chr1g0199851, Root_MtrunA17Chr1g0162011, Root_MtrunA17Chr1g0174761, Root_MtrunA17Chr6g0460791, Root_MtrunA17Chr6g0461151, Root_MtrunA17Chr8g0349231, Root_MtrunA17Chr8g0368061, Root_MtrunA17Chr3g0117441, Root_MtrunA17Chr4g0033151, Root_MtrunA17Chr4g0014711, Root_MtrunA17Chr6g0456431, Root_MtrunA17Chr7g0264921, Root_MtrunA17Chr5g0394121, Root_MtrunA17Chr3g0098621, Root_MtrunA17Chr3g0097941, Root_MtrunA17Chr7g0260611, NoduleI_MtrunA17Chr1g0211991, NoduleI_MtrunA17Chr5g0438151, NoduleI_MtrunA17Chr3g0113661, NoduleI_MtrunA17Chr1g0162011, NoduleI_MtrunA17Chr6g0456431, NoduleI_MtrunA17Chr7g0264921, NoduleI_MtrunA17Chr3g0097941, NoduleIId_MtrunA17Chr1g0211991, NoduleIId_MtrunA17Chr5g0438151, NoduleIId_MtrunA17Chr3g0113661, NoduleIId_MtrunA17Chr1g0162011, NoduleIIp_MtrunA17Chr1g0211991, NoduleIIp_MtrunA17Chr5g0438151, NoduleIIp_MtrunA17Chr3g0113661, NoduleIIp_MtrunA17Chr4g0014711, NoduleIIp_MtrunA17Chr7g0264921, NoduleIZ_MtrunA17Chr1g0211991, NoduleIZ_MtrunA17Chr5g0438151, NoduleIZ_MtrunA17Chr3g0113661, NoduleIZ_MtrunA17Chr4g0014711, NoduleIZ_MtrunA17Chr3g0097941